Pathway: Degradation of aromatic compounds - Sphingobium sp. WTD-1
KEGG pathway spwt01220
Organism: Sphingobium sp. WTD-1 (Prokaryotes > Bacteria > Alphaproteobacteria > Sphingobium)
Genes are placed on KEGG's reference pathway by orthology. The organism may not use every step.
Only part of this genome's gene assignments is listed here.
Class: Pathway map

Microorganisms are known to be capable of degrading diverse chemical substances including man-made chemicals in the environment that are mostly aromatic compounds. This diagram illustrates combination patterns of reaction modules for biodegradation of aromatic compounds, consisting of three main types of ring dihydroxylation modules, followed by meta- or ortho-cleavage modules, together with an optional preprocessing module for converting methyl group to carboxyl group on the aromatic ring.

Reactions
2-Hydroxy-2,4-pentadienoate => 4-Hydroxy-2-oxopentanoate. 2-Hydroxy-2,4-pentadienoate + H2O <=> 4-Hydroxy-2-oxopentanoate (R02601, EC 4.2.1.80). Catalysed by 2-keto-4-pentenoate hydratase: N6H05_19075.
p-Tolualdehyde => Toluate. p-Tolualdehyde + NADP+ + H2O <=> Toluate + NADPH + H+ (R05289, EC 1.2.1.28). Catalysed by benzaldehyde dehydrogenase (NAD): N6H05_25940.
2-Methylbenzaldehyde => o-Toluate. 2-Methylbenzaldehyde + NADP+ + H2O <=> o-Toluate + NADPH + H+ (R05663, EC 1.2.1.28). Catalysed by benzaldehyde dehydrogenase (NAD): N6H05_25940.
3-Methylbenzaldehyde => m-Methylbenzoate. 3-Methylbenzaldehyde + NADP+ + H2O <=> m-Methylbenzoate + NADPH + H+ (R05664, EC 1.2.1.28). Catalysed by benzaldehyde dehydrogenase (NAD): N6H05_25940.
2-Oxo-2,3-dihydrofuran-5-acetate => 3-Oxoadipate. 2-Oxo-2,3-dihydrofuran-5-acetate + H2O <=> 3-Oxoadipate (R02991, EC 3.1.1.24). Catalysed by 3-oxoadipate enol-lactonase / 4-carboxymuconolactone decarboxylase: pcaD (N6H05_08280).
Benzaldehyde => Benzoate. Benzaldehyde + NAD+ + H2O <=> Benzoate + NADH + H+ (R01419, EC 1.2.1.28). Catalysed by benzaldehyde dehydrogenase (NAD): N6H05_25940.
3,4-Dihydroxybenzoate => 3-Carboxy-cis,cis-muconate. 3,4-Dihydroxybenzoate + Oxygen <=> 3-Carboxy-cis,cis-muconate (R01631, EC 1.13.11.3). Catalysed by protocatechuate 3,4-dioxygenase, alpha subunit: pcaG (N6H05_08270); protocatechuate 3,4-dioxygenase, beta subunit: pcaH (N6H05_08265).
2-Carboxy-2,5-dihydro-5-oxofuran-2-acetate => 2-Oxo-2,3-dihydrofuran-5-acetate. 2-Carboxy-2,5-dihydro-5-oxofuran-2-acetate <=> 2-Oxo-2,3-dihydrofuran-5-acetate + CO2 (R03470, EC 4.1.1.44). Catalysed by 3-oxoadipate enol-lactonase / 4-carboxymuconolactone decarboxylase: pcaD.
4-Hydroxybenzoate => 3,4-Dihydroxybenzoate. 4-Hydroxybenzoate + Oxygen + NADPH + H+ <=> 3,4-Dihydroxybenzoate + NADP+ + H2O (R01298, EC 1.14.13.2). Catalysed by p-hydroxybenzoate 3-monooxygenase: pobA (N6H05_21885), pobA (N6H05_25985).
3-Hydroxybenzaldehyde => 3-Hydroxybenzoate. 3-Hydroxybenzaldehyde + NAD+ + H2O <=> 3-Hydroxybenzoate + NADH + H+ (R07667, EC 1.2.1.28). Catalysed by benzaldehyde dehydrogenase (NAD): N6H05_25940.
